Degradation of flavonoids - Novosphingobium sp. EMRT-2
KEGG pathway nor00946
Organism: Novosphingobium sp. EMRT-2 (Prokaryotes > Bacteria > Alphaproteobacteria > Novosphingobium)
The steps and any description are KEGG's general ones. This genome's genes are matched to them by orthology.
Class: Metabolism > Biosynthesis of other secondary metabolites

[Reactions]
* Daidzin => Daidzein. Daidzin + H2O <=> Daidzein + beta-D-Glucose (R13051, EC 3.2.1.21). Catalysed by beta-glucosidase: FA702_20825, FA702_20230.
* Genistin => Genistein. Genistin + H2O <=> Genistein + beta-D-Glucose (R13052, EC 3.2.1.21). Catalysed by beta-glucosidase: FA702_20825, FA702_20230.
* Isoquercitrin => Quercetin. Isoquercitrin + H2O <=> Quercetin + beta-D-Glucose (R13065, EC 3.2.1.21). Catalysed by beta-glucosidase: FA702_20825, FA702_20230.
* Naringenin 7-O-beta-D-glucoside => Naringenin. Naringenin 7-O-beta-D-glucoside + H2O <=> Naringenin + beta-D-Glucose (R13081, EC 3.2.1.21). Catalysed by beta-glucosidase: FA702_20825, FA702_20230.
